Reactions with no subsystem in an organism or community that the file does not name (part 29 of 107)
Subsystem of modelKMX_EST (edkerk/pcSecYeastSpecies), a genome-scale metabolic model of an organism or community that the file does not name. It holds 17129 reactions and 738 genes.

reaction | equation | compartment | EC | gene rule | PMID
KLMA 50032 OG M1 M8 GNG G4 GLOG Golgi O linked manosylation I sec Kre2p ktr1p ktr3p complex | 3 GDP-alpha-D-mannose[Golgi] + KLMA 50032 OG M1 M8 GNG G4[Golgi] -> 3 GDP[Golgi] + KLMA 50032 OG M1 M8 GNG G4 GOG G1[Golgi] | Golgi | - | - | -
KLMA 50032 OG M1 M8 GNG G4 GLOG Golgi O linked manosylation II sec Mnn1p complex | 2 GDP-alpha-D-mannose[Golgi] + KLMA 50032 OG M1 M8 GNG G4 GOG G1[Golgi] -> 2 GDP[Golgi] + KLMA 50032 OG M1 M8 GNG G4 GOG G2[Golgi] | Golgi | - | - | -
KLMA_50032_OG_M1_M8_GNG_G4_GOG_G2 Mature | KLMA 50032 OG M1 M8 GNG G4 GOG G2[Golgi] -> KLMA 50032 OG M1 M8 GNG G4 GOG G2 mature[Golgi] | Golgi | - | - | -
KLMA_50040_ERAD2B | KLMA_50040_misf -> KLMA_50040_misf_G1 | endoplasmic reticulum | - | - | -
KLMA_50040_ER no real function3 | KLMA_50040_misf_G1 -> KLMA_50040_misf_G2 | endoplasmic reticulum | - | - | -
KLMA_50040_ER no real function4 | KLMA_50040_misf_G2 -> KLMA_50040_misf_G3 | endoplasmic reticulum | - | - | -
KLMA 50040 GPImisfoldII | KLMA_50040_misf_G3 -> KLMA_50040_misf_G4 | endoplasmic reticulum | - | - | -
KLMA_50040_Survaliancecplx formation of misfoled protein_Yos9p_Hrd3p_Hrd1p_Usa1p_Der1p | KLMA_50040_misf_G4 -> KLMA_50040_misf_G5 | endoplasmic reticulum | - | - | -
KLMA 50040 ERAD sec Dsk2p Rad23p Uba1p complex | KLMA 50040 misf G6 -> KLMA 50040 misfolding | cytoplasm | - | - | -
KLMA_50040_degradation_misfolding_c | KLMA 50040 misfolding -> KLMA 50040 subunit | cytoplasm | - | - | -
r_KLMA_50040_subunit_degradation | 755 ATP + 755 H2O + KLMA 50040 subunit -> 755 H+ + 755 ADP + 755 phosphate + 46 L-glycine + 56 L-serine + 18 L-glutamate + 13 L-glutamine + 24 L-aspartate + 36 L-alanine + 29 L-asparagine + 17 L-arginine + 34 L-threonine + 21 L-cysteine + 8 L-tryptophan + 20 L-methionine + 55 L-leucine + 46 L-valine + 49 L-isoleucine + 24 L-lysine + 21 L-proline + 7 L-histidine + 39 L-phenylalanine + 19 L-tyrosine | cytoplasm | - | - | -
KLMA_50040_cycle_accumulation | KLMA_50040_misf -> KLMA_50040_misf2 | endoplasmic reticulum | - | - | -
KLMA_50040 Mature | KLMA_50040[Golgi] -> KLMA 50040 mature[Golgi] | Golgi | - | - | -
KLMA_50049_ERAD2B | KLMA_50049_misf -> KLMA_50049_misf_G1 | endoplasmic reticulum | - | - | -
KLMA_50049_ER no real function3 | KLMA_50049_misf_G1 -> KLMA_50049_misf_G2 | endoplasmic reticulum | - | - | -
KLMA_50049_ER no real function4 | KLMA_50049_misf_G2 -> KLMA_50049_misf_G3 | endoplasmic reticulum | - | - | -
KLMA 50049 GPImisfoldII | KLMA_50049_misf_G3 -> KLMA_50049_misf_G4 | endoplasmic reticulum | - | - | -
KLMA_50049_Survaliancecplx formation of misfoled protein_Yos9p_Hrd3p_Hrd1p_Usa1p_Der1p | KLMA_50049_misf_G4 -> KLMA_50049_misf_G5 | endoplasmic reticulum | - | - | -
KLMA 50049 ERAD sec Dsk2p Rad23p Uba1p complex | KLMA 50049 misf G6 -> KLMA 50049 misfolding | cytoplasm | - | - | -
KLMA_50049_degradation_misfolding_c | KLMA 50049 misfolding -> KLMA 50049 subunit | cytoplasm | - | - | -
r_KLMA_50049_subunit_degradation | 777 ATP + 777 H2O + KLMA 50049 subunit -> 777 H+ + 777 ADP + 777 phosphate + 44 L-glycine + 54 L-serine + 21 L-glutamate + 19 L-glutamine + 19 L-aspartate + 39 L-alanine + 38 L-asparagine + 20 L-arginine + 29 L-threonine + 11 L-cysteine + 14 L-tryptophan + 19 L-methionine + 55 L-leucine + 37 L-valine + 53 L-isoleucine + 25 L-lysine + 25 L-proline + 5 L-histidine + 43 L-phenylalanine + 29 L-tyrosine | cytoplasm | - | - | -
KLMA_50049_cycle_accumulation | KLMA_50049_misf -> KLMA_50049_misf2 | endoplasmic reticulum | - | - | -
KLMA_50049 Mature | KLMA_50049[Golgi] -> KLMA 50049 mature[Golgi] | Golgi | - | - | -
KLMA_50050 folding into m | KLMA 50050 peptide -> KLMA 50050 folding | mitochondrion | - | - | -
KLMA_50050 Misfolding | KLMA 50050 folding -> KLMA 50050 misfolding | mitochondrion | - | - | -
KLMA_50050 Misfolding | KLMA 50050 misfolding -> KLMA 50050 subunit | mitochondrion | - | - | -
KLMA_50065_ERAD2B | KLMA_50065_misf -> KLMA_50065_misf_G1 | endoplasmic reticulum | - | - | -
KLMA_50065_ER no real function3 | KLMA_50065_misf_G1 -> KLMA_50065_misf_G2 | endoplasmic reticulum | - | - | -
KLMA_50065_ER no real function4 | KLMA_50065_misf_G2 -> KLMA_50065_misf_G3 | endoplasmic reticulum | - | - | -
KLMA 50065 GPImisfoldII | KLMA_50065_misf_G3 -> KLMA_50065_misf_G4 | endoplasmic reticulum | - | - | -
KLMA_50065_Survaliancecplx formation of misfoled protein_Yos9p_Hrd3p_Hrd1p_Usa1p_Der1p | KLMA_50065_misf_G4 -> KLMA_50065_misf_G5 | endoplasmic reticulum | - | - | -
KLMA 50065 ERAD sec Dsk2p Rad23p Uba1p complex | KLMA 50065 misf G6 -> KLMA 50065 misfolding | cytoplasm | - | - | -
KLMA_50065_degradation_misfolding_c | KLMA 50065 misfolding -> KLMA 50065 subunit | cytoplasm | - | - | -
r_KLMA_50065_subunit_degradation | 484 ATP + 484 H2O + KLMA 50065 subunit -> 484 H+ + 484 ADP + 484 phosphate + 24 L-glycine + 36 L-serine + 12 L-glutamate + 11 L-glutamine + 13 L-aspartate + 12 L-alanine + 11 L-asparagine + 10 L-arginine + 19 L-threonine + 5 L-cysteine + 6 L-tryptophan + 9 L-methionine + 55 L-leucine + 25 L-valine + 38 L-isoleucine + 13 L-lysine + 19 L-proline + 9 L-histidine + 27 L-phenylalanine + 20 L-tyrosine | cytoplasm | - | - | -
KLMA_50065_cycle_accumulation | KLMA_50065_misf -> KLMA_50065_misf2 | endoplasmic reticulum | - | - | -
KLMA_50065 Mature | KLMA_50065[Golgi] -> KLMA 50065 mature[Golgi] | Golgi | - | - | -
KLMA 50071 M9 ERAD2B | KLMA_50071_M9_misf -> KLMA_50071_M9_misf_G1 | endoplasmic reticulum | - | - | -
KLMA 50071 M9 GPImisfoldII | KLMA_50071_M9_misf_G3 -> KLMA_50071_M9_misf_G4 | endoplasmic reticulum | - | - | -
KLMA 50071 M9 sec Cue1p Ubc6p Ubc7p Hrd1p Hrd3p Der1p complex | KLMA_50071_M9_misf_G4 -> KLMA_50071_M9_misf_G5 | endoplasmic reticulum | - | - | -
KLMA 50071 M9 ERADM2 sec Cue1p Ubc6p Ubc7p Doa10p complex | KLMA_50071_M9_misf_G4 -> KLMA_50071_M9_misf_G5 | endoplasmic reticulum | - | - | -
KLMA_50071_degradation_misfolding_c | KLMA 50071 misfolding -> KLMA 50071 subunit | cytoplasm | - | - | -
r_KLMA_50071_subunit_degradation | 998 ATP + 998 H2O + KLMA 50071 subunit -> 998 H+ + 998 ADP + 998 phosphate + 39 L-glycine + 67 L-serine + 33 L-glutamate + 25 L-glutamine + 35 L-aspartate + 40 L-alanine + 41 L-asparagine + 9 L-arginine + 47 L-threonine + 10 L-cysteine + 10 L-tryptophan + 24 L-methionine + 99 L-leucine + 57 L-valine + 54 L-isoleucine + 51 L-lysine + 31 L-proline + 18 L-histidine + 47 L-phenylalanine + 32 L-tyrosine | cytoplasm | - | - | -
KLMA 50071 M9 cycle accumulation | KLMA_50071_M9_misf -> KLMA_50071_M9_misf2 | endoplasmic reticulum | - | - | -
KLMA 50071 M8 GLNG Golgi N linked glycosylation I sec Och1p complex | 3 GDP-alpha-D-mannose[Golgi] + KLMA 50071 M8[Golgi] -> 3 GDP[Golgi] + KLMA 50071 M8 GNG G1[Golgi] | Golgi | - | - | -
KLMA 50071 M8 GLNG Golgi N linked glycosylation II sec MPOLI complex | 3 GDP-alpha-D-mannose[Golgi] + KLMA 50071 M8 GNG G1[Golgi] -> 3 GDP[Golgi] + KLMA 50071 M8 GNG G2[Golgi] | Golgi | - | - | -
KLMA 50071 M8 GLNG Golgi N linked glycosylation III sec MPoLII complex | 23.4 GDP-alpha-D-mannose[Golgi] + KLMA 50071 M8 GNG G2[Golgi] -> 23.4 GDP[Golgi] + KLMA 50071 M8 GNG G3[Golgi] | Golgi | - | - | -
KLMA 50071 M8 GLNG Golgi N linked glycosylation II sec Mnn1p Mnn2p Mnn5p complex | 3 GDP-alpha-D-mannose[Golgi] + KLMA 50071 M8 GNG G3[Golgi] -> 3 GDP[Golgi] + KLMA 50071 M8 GNG G4[Golgi] | Golgi | - | - | -
KLMA_50071_M8_GNG_G4 Mature | KLMA 50071 M8 GNG G4[Golgi] -> KLMA 50071 M8 GNG G4 mature[Golgi] | Golgi | - | - | -
KLMA_50073_ERAD2B | KLMA_50073_misf -> KLMA_50073_misf_G1 | endoplasmic reticulum | - | - | -
KLMA_50073_ER no real function3 | KLMA_50073_misf_G1 -> KLMA_50073_misf_G2 | endoplasmic reticulum | - | - | -
KLMA_50073_ER no real function4 | KLMA_50073_misf_G2 -> KLMA_50073_misf_G3 | endoplasmic reticulum | - | - | -
KLMA 50073 GPImisfoldII | KLMA_50073_misf_G3 -> KLMA_50073_misf_G4 | endoplasmic reticulum | - | - | -
KLMA 50073 sec Cue1p Ubc6p Ubc7p Hrd1p Hrd3p Der1p complex | KLMA_50073_misf_G4 -> KLMA_50073_misf_G5 | endoplasmic reticulum | - | - | -
KLMA_50073_ERADM2_sec_Cue1p_Ubc6p_Ubc7p_Doa10p_complex | KLMA_50073_misf_G4 -> KLMA_50073_misf_G5 | endoplasmic reticulum | - | - | -
KLMA 50073 ERAD sec Dsk2p Rad23p Uba1p complex | KLMA 50073 misf G6 -> KLMA 50073 misfolding | cytoplasm | - | - | -
KLMA_50073_degradation_misfolding_c | KLMA 50073 misfolding -> KLMA 50073 subunit | cytoplasm | - | - | -
r_KLMA_50073_subunit_degradation | 408 ATP + 408 H2O + KLMA 50073 subunit -> 408 H+ + 408 ADP + 408 phosphate + 20 L-glycine + 28 L-serine + 15 L-glutamate + 18 L-glutamine + 15 L-aspartate + 18 L-alanine + 12 L-asparagine + 13 L-arginine + 17 L-threonine + 8 L-cysteine + 4 L-tryptophan + 8 L-methionine + 27 L-leucine + 20 L-valine + 26 L-isoleucine + 20 L-lysine + 11 L-proline + 6 L-histidine + 17 L-phenylalanine + 12 L-tyrosine | cytoplasm | - | - | -
KLMA_50073_cycle_accumulation | KLMA_50073_misf -> KLMA_50073_misf2 | endoplasmic reticulum | - | - | -
KLMA_50073 Mature | KLMA_50073[Golgi] -> KLMA 50073 mature[Golgi] | Golgi | - | - | -
KLMA_50087_ERAD2B | KLMA_50087_misf -> KLMA_50087_misf_G1 | endoplasmic reticulum | - | - | -
KLMA_50087_ER no real function3 | KLMA_50087_misf_G1 -> KLMA_50087_misf_G2 | endoplasmic reticulum | - | - | -
KLMA_50087_ER no real function4 | KLMA_50087_misf_G2 -> KLMA_50087_misf_G3 | endoplasmic reticulum | - | - | -
KLMA 50087 GPImisfoldII | KLMA_50087_misf_G3 -> KLMA_50087_misf_G4 | endoplasmic reticulum | - | - | -
KLMA 50087 sec Cue1p Ubc6p Ubc7p Hrd1p Hrd3p Der1p complex | KLMA_50087_misf_G4 -> KLMA_50087_misf_G5 | endoplasmic reticulum | - | - | -
KLMA_50087_ERADM2_sec_Cue1p_Ubc6p_Ubc7p_Doa10p_complex | KLMA_50087_misf_G4 -> KLMA_50087_misf_G5 | endoplasmic reticulum | - | - | -
KLMA 50087 ERAD sec Dsk2p Rad23p Uba1p complex | KLMA 50087 misf G6 -> KLMA 50087 misfolding | cytoplasm | - | - | -
KLMA_50087_degradation_misfolding_c | KLMA 50087 misfolding -> KLMA 50087 subunit | cytoplasm | - | - | -
r_KLMA_50087_subunit_degradation | 629 ATP + 629 H2O + KLMA 50087 subunit -> 629 H+ + 629 ADP + 629 phosphate + 39 L-glycine + 31 L-serine + 19 L-glutamate + 21 L-glutamine + 14 L-aspartate + 52 L-alanine + 16 L-asparagine + 14 L-arginine + 29 L-threonine + 2 L-cysteine + 2 L-tryptophan + 7 L-methionine + 63 L-leucine + 35 L-valine + 46 L-isoleucine + 21 L-lysine + 20 L-proline + 5 L-histidine + 36 L-phenylalanine + 13 L-tyrosine | cytoplasm | - | - | -
KLMA_50087_cycle_accumulation | KLMA_50087_misf -> KLMA_50087_misf2 | endoplasmic reticulum | - | - | -
KLMA_50087 Mature | KLMA_50087[Golgi] -> KLMA 50087 mature[Golgi] | Golgi | - | - | -
KLMA_50087_mature_GLER3_final demand | KLMA_50087_mature -> KLMA_50087_folding | endoplasmic reticulum | - | - | -
KLMA_50095 folding into m | KLMA 50095 peptide -> KLMA 50095 folding | mitochondrion | - | - | -
KLMA_50095 Misfolding | KLMA 50095 folding -> KLMA 50095 misfolding | mitochondrion | - | - | -
KLMA_50095 Misfolding | KLMA 50095 misfolding -> KLMA 50095 subunit | mitochondrion | - | - | -
KLMA_50104 folding into m | KLMA 50104 peptide -> KLMA 50104 folding | mitochondrion | - | - | -
KLMA_50104 Misfolding | KLMA 50104 folding -> KLMA 50104 misfolding | mitochondrion | - | - | -
KLMA_50104 Misfolding | KLMA 50104 misfolding -> KLMA 50104 subunit | mitochondrion | - | - | -
KLMA_50112_ERAD2B | KLMA_50112_misf -> KLMA_50112_misf_G1 | endoplasmic reticulum | - | - | -
KLMA_50112_ER no real function3 | KLMA_50112_misf_G1 -> KLMA_50112_misf_G2 | endoplasmic reticulum | - | - | -
KLMA_50112_ER no real function4 | KLMA_50112_misf_G2 -> KLMA_50112_misf_G3 | endoplasmic reticulum | - | - | -
KLMA 50112 GPImisfoldII | KLMA_50112_misf_G3 -> KLMA_50112_misf_G4 | endoplasmic reticulum | - | - | -
KLMA_50112_Survaliancecplx formation of misfoled protein_Yos9p_Hrd3p_Hrd1p_Usa1p_Der1p | KLMA_50112_misf_G4 -> KLMA_50112_misf_G5 | endoplasmic reticulum | - | - | -
KLMA 50112 ERAD sec Dsk2p Rad23p Uba1p complex | KLMA 50112 misf G6 -> KLMA 50112 misfolding | cytoplasm | - | - | -
KLMA_50112_degradation_misfolding_c | KLMA 50112 misfolding -> KLMA 50112 subunit | cytoplasm | - | - | -
r_KLMA_50112_subunit_degradation | 143 ATP + 143 H2O + KLMA 50112 subunit -> 143 H+ + 143 ADP + 143 phosphate + 3 L-glycine + 8 L-serine + 6 L-glutamate + 3 L-glutamine + 9 L-aspartate + 11 L-alanine + 5 L-asparagine + 8 L-arginine + 3 L-threonine + L-cysteine + 2 L-tryptophan + 6 L-methionine + 8 L-leucine + 10 L-valine + 11 L-isoleucine + 8 L-lysine + 4 L-proline + L-histidine + 2 L-phenylalanine + 2 L-tyrosine | cytoplasm | - | - | -
KLMA_50112_cycle_accumulation | KLMA_50112_misf -> KLMA_50112_misf2 | endoplasmic reticulum | - | - | -
KLMA_50112 Mature | KLMA_50112[Golgi] -> KLMA 50112 mature[Golgi] | Golgi | - | - | -
KLMA_50118_ERAD2B | KLMA_50118_misf -> KLMA_50118_misf_G1 | endoplasmic reticulum | - | - | -
KLMA_50118_ER no real function3 | KLMA_50118_misf_G1 -> KLMA_50118_misf_G2 | endoplasmic reticulum | - | - | -
KLMA_50118_ER no real function4 | KLMA_50118_misf_G2 -> KLMA_50118_misf_G3 | endoplasmic reticulum | - | - | -
KLMA 50118 GPImisfoldII | KLMA_50118_misf_G3 -> KLMA_50118_misf_G4 | endoplasmic reticulum | - | - | -
KLMA_50118_Survaliancecplx formation of misfoled protein_Yos9p_Hrd3p_Hrd1p_Usa1p_Der1p | KLMA_50118_misf_G4 -> KLMA_50118_misf_G5 | endoplasmic reticulum | - | - | -
KLMA 50118 ERAD sec Dsk2p Rad23p Uba1p complex | KLMA 50118 misf G6 -> KLMA 50118 misfolding | cytoplasm | - | - | -
KLMA_50118_degradation_misfolding_c | KLMA 50118 misfolding -> KLMA 50118 subunit | cytoplasm | - | - | -
r_KLMA_50118_subunit_degradation | 1723 ATP + 1723 H2O + KLMA 50118 subunit -> 1723 H+ + 1723 ADP + 1723 phosphate + 80 L-glycine + 104 L-serine + 83 L-glutamate + 49 L-glutamine + 76 L-aspartate + 82 L-alanine + 66 L-asparagine + 59 L-arginine + 90 L-threonine + 13 L-cysteine + 16 L-tryptophan + 37 L-methionine + 125 L-leucine + 82 L-valine + 98 L-isoleucine + 65 L-lysine + 46 L-proline + 27 L-histidine + 77 L-phenylalanine + 52 L-tyrosine | cytoplasm | - | - | -
KLMA_50118_cycle_accumulation | KLMA_50118_misf -> KLMA_50118_misf2 | endoplasmic reticulum | - | - | -
KLMA_50118 Mature | KLMA_50118[Golgi] -> KLMA 50118 mature[Golgi] | Golgi | - | - | -
KLMA 50121 OG M1 M9 ERAD2B | KLMA_50121_OG_M1_M9_misf -> KLMA_50121_OG_M1_M9_misf_G1 | endoplasmic reticulum | - | - | -
KLMA 50121 OG M1 M9 GPImisfoldII | KLMA_50121_OG_M1_M9_misf_G3 -> KLMA_50121_OG_M1_M9_misf_G4 | endoplasmic reticulum | - | - | -
KLMA_50121_OG_M1_M9_Survaliancecplx formation of misfoled protein_Yos9p_Hrd3p_Hrd1p_Usa1p_Der1p | KLMA_50121_OG_M1_M9_misf_G4 -> KLMA_50121_OG_M1_M9_misf_G5 | endoplasmic reticulum | - | - | -
KLMA_50121_degradation_misfolding_c | KLMA 50121 misfolding -> KLMA 50121 subunit | cytoplasm | - | - | -
r_KLMA_50121_subunit_degradation | 656 ATP + 656 H2O + KLMA 50121 subunit -> 656 H+ + 656 ADP + 656 phosphate + 39 L-glycine + 32 L-serine + 18 L-glutamate + 10 L-glutamine + 18 L-aspartate + 34 L-alanine + 23 L-asparagine + 13 L-arginine + 19 L-threonine + 12 L-cysteine + 10 L-tryptophan + 26 L-methionine + 56 L-leucine + 41 L-valine + 41 L-isoleucine + 35 L-lysine + 17 L-proline + 8 L-histidine + 29 L-phenylalanine + 25 L-tyrosine | cytoplasm | - | - | -
KLMA 50121 OG M1 M9 cycle accumulation | KLMA_50121_OG_M1_M9_misf -> KLMA_50121_OG_M1_M9_misf2 | endoplasmic reticulum | - | - | -
KLMA 50121 OG M1 M8 GLNG Golgi N linked glycosylation I sec Och1p complex | 2 GDP-alpha-D-mannose[Golgi] + KLMA 50121 OG M1 M8[Golgi] -> 2 GDP[Golgi] + KLMA 50121 OG M1 M8 GNG G1[Golgi] | Golgi | - | - | -
KLMA 50121 OG M1 M8 GLNG Golgi N linked glycosylation II sec MPOLI complex | 2 GDP-alpha-D-mannose[Golgi] + KLMA 50121 OG M1 M8 GNG G1[Golgi] -> 2 GDP[Golgi] + KLMA 50121 OG M1 M8 GNG G2[Golgi] | Golgi | - | - | -
KLMA 50121 OG M1 M8 GLNG Golgi N linked glycosylation III sec MPoLII complex | 15.6 GDP-alpha-D-mannose[Golgi] + KLMA 50121 OG M1 M8 GNG G2[Golgi] -> 15.6 GDP[Golgi] + KLMA 50121 OG M1 M8 GNG G3[Golgi] | Golgi | - | - | -
KLMA 50121 OG M1 M8 GLNG Golgi N linked glycosylation II sec Mnn1p Mnn2p Mnn5p complex | 2 GDP-alpha-D-mannose[Golgi] + KLMA 50121 OG M1 M8 GNG G3[Golgi] -> 2 GDP[Golgi] + KLMA 50121 OG M1 M8 GNG G4[Golgi] | Golgi | - | - | -
KLMA 50121 OG M1 M8 GNG G4 GLOG Golgi O linked manosylation I sec Kre2p ktr1p ktr3p complex | 3 GDP-alpha-D-mannose[Golgi] + KLMA 50121 OG M1 M8 GNG G4[Golgi] -> 3 GDP[Golgi] + KLMA 50121 OG M1 M8 GNG G4 GOG G1[Golgi] | Golgi | - | - | -
KLMA 50121 OG M1 M8 GNG G4 GLOG Golgi O linked manosylation II sec Mnn1p complex | 2 GDP-alpha-D-mannose[Golgi] + KLMA 50121 OG M1 M8 GNG G4 GOG G1[Golgi] -> 2 GDP[Golgi] + KLMA 50121 OG M1 M8 GNG G4 GOG G2[Golgi] | Golgi | - | - | -
KLMA_50121_OG_M1_M8_GNG_G4_GOG_G2 Mature | KLMA 50121 OG M1 M8 GNG G4 GOG G2[Golgi] -> KLMA 50121 OG M1 M8 GNG G4 GOG G2 mature[Golgi] | Golgi | - | - | -
KLMA_50139_ERAD2B | KLMA_50139_misf -> KLMA_50139_misf_G1 | endoplasmic reticulum | - | - | -
KLMA_50139_ER no real function3 | KLMA_50139_misf_G1 -> KLMA_50139_misf_G2 | endoplasmic reticulum | - | - | -
KLMA_50139_ER no real function4 | KLMA_50139_misf_G2 -> KLMA_50139_misf_G3 | endoplasmic reticulum | - | - | -
KLMA 50139 GPImisfoldII | KLMA_50139_misf_G3 -> KLMA_50139_misf_G4 | endoplasmic reticulum | - | - | -
KLMA_50139_Survaliancecplx formation of misfoled protein_Yos9p_Hrd3p_Hrd1p_Usa1p_Der1p | KLMA_50139_misf_G4 -> KLMA_50139_misf_G5 | endoplasmic reticulum | - | - | -
KLMA 50139 ERAD sec Dsk2p Rad23p Uba1p complex | KLMA 50139 misf G6 -> KLMA 50139 misfolding | cytoplasm | - | - | -
KLMA_50139_degradation_misfolding_c | KLMA 50139 misfolding -> KLMA 50139 subunit | cytoplasm | - | - | -
r_KLMA_50139_subunit_degradation | 761 ATP + 761 H2O + KLMA 50139 subunit -> 761 H+ + 761 ADP + 761 phosphate + 50 L-glycine + 64 L-serine + 27 L-glutamate + 11 L-glutamine + 14 L-aspartate + 41 L-alanine + 19 L-asparagine + 23 L-arginine + 32 L-threonine + 10 L-cysteine + 9 L-tryptophan + 17 L-methionine + 72 L-leucine + 31 L-valine + 56 L-isoleucine + 25 L-lysine + 17 L-proline + 7 L-histidine + 41 L-phenylalanine + 21 L-tyrosine | cytoplasm | - | - | -
KLMA_50139_cycle_accumulation | KLMA_50139_misf -> KLMA_50139_misf2 | endoplasmic reticulum | - | - | -
KLMA_50139 Mature | KLMA_50139[Golgi] -> KLMA 50139 mature[Golgi] | Golgi | - | - | -
KLMA_50144_ERAD2B | KLMA_50144_misf -> KLMA_50144_misf_G1 | endoplasmic reticulum | - | - | -
KLMA_50144_ER no real function3 | KLMA_50144_misf_G1 -> KLMA_50144_misf_G2 | endoplasmic reticulum | - | - | -
KLMA_50144_ER no real function4 | KLMA_50144_misf_G2 -> KLMA_50144_misf_G3 | endoplasmic reticulum | - | - | -
KLMA 50144 GPImisfoldII | KLMA_50144_misf_G3 -> KLMA_50144_misf_G4 | endoplasmic reticulum | - | - | -
KLMA_50144_Survaliancecplx formation of misfoled protein_Yos9p_Hrd3p_Hrd1p_Usa1p_Der1p | KLMA_50144_misf_G4 -> KLMA_50144_misf_G5 | endoplasmic reticulum | - | - | -
KLMA 50144 ERAD sec Dsk2p Rad23p Uba1p complex | KLMA 50144 misf G6 -> KLMA 50144 misfolding | cytoplasm | - | - | -
KLMA_50144_degradation_misfolding_c | KLMA 50144 misfolding -> KLMA 50144 subunit | cytoplasm | - | - | -
r_KLMA_50144_subunit_degradation | 299 ATP + 299 H2O + KLMA 50144 subunit -> 299 H+ + 299 ADP + 299 phosphate + 16 L-glycine + 16 L-serine + 15 L-glutamate + 16 L-glutamine + 11 L-aspartate + 11 L-alanine + 7 L-asparagine + 13 L-arginine + 10 L-threonine + 5 L-cysteine + 2 L-tryptophan + 6 L-methionine + 27 L-leucine + 17 L-valine + 18 L-isoleucine + 16 L-lysine + 4 L-proline + 5 L-histidine + 9 L-phenylalanine + 7 L-tyrosine | cytoplasm | - | - | -
KLMA_50144_cycle_accumulation | KLMA_50144_misf -> KLMA_50144_misf2 | endoplasmic reticulum | - | - | -
KLMA_50144 Mature | KLMA_50144[Golgi] -> KLMA 50144 mature[Golgi] | Golgi | - | - | -
KLMA_50144_mature_GLER3_final demand | KLMA_50144_mature -> KLMA_50144_folding | endoplasmic reticulum | - | - | -
KLMA 50177 M9 ERAD2B | KLMA_50177_M9_misf -> KLMA_50177_M9_misf_G1 | endoplasmic reticulum | - | - | -
KLMA 50177 M9 GPImisfoldII | KLMA_50177_M9_misf_G3 -> KLMA_50177_M9_misf_G4 | endoplasmic reticulum | - | - | -
KLMA 50177 M9 sec Cue1p Ubc6p Ubc7p Hrd1p Hrd3p Der1p complex | KLMA_50177_M9_misf_G4 -> KLMA_50177_M9_misf_G5 | endoplasmic reticulum | - | - | -
KLMA 50177 M9 ERADM2 sec Cue1p Ubc6p Ubc7p Doa10p complex | KLMA_50177_M9_misf_G4 -> KLMA_50177_M9_misf_G5 | endoplasmic reticulum | - | - | -
KLMA_50177_degradation_misfolding_c | KLMA 50177 misfolding -> KLMA 50177 subunit | cytoplasm | - | - | -
r_KLMA_50177_subunit_degradation | 1895 ATP + 1895 H2O + KLMA 50177 subunit -> 1895 H+ + 1895 ADP + 1895 phosphate + 80 L-glycine + 162 L-serine + 85 L-glutamate + 53 L-glutamine + 75 L-aspartate + 56 L-alanine + 102 L-asparagine + 78 L-arginine + 97 L-threonine + 11 L-cysteine + 13 L-tryptophan + 26 L-methionine + 150 L-leucine + 84 L-valine + 96 L-isoleucine + 80 L-lysine + 65 L-proline + 31 L-histidine + 67 L-phenylalanine + 48 L-tyrosine | cytoplasm | - | - | -
KLMA 50177 M9 cycle accumulation | KLMA_50177_M9_misf -> KLMA_50177_M9_misf2 | endoplasmic reticulum | - | - | -
KLMA 50177 M8 GLNG Golgi N linked glycosylation I sec Och1p complex | 14 GDP-alpha-D-mannose[Golgi] + KLMA 50177 M8[Golgi] -> 14 GDP[Golgi] + KLMA 50177 M8 GNG G1[Golgi] | Golgi | - | - | -
KLMA 50177 M8 GLNG Golgi N linked glycosylation II sec MPOLI complex | 14 GDP-alpha-D-mannose[Golgi] + KLMA 50177 M8 GNG G1[Golgi] -> 14 GDP[Golgi] + KLMA 50177 M8 GNG G2[Golgi] | Golgi | - | - | -
KLMA 50177 M8 GLNG Golgi N linked glycosylation III sec MPoLII complex | 109.2 GDP-alpha-D-mannose[Golgi] + KLMA 50177 M8 GNG G2[Golgi] -> 109.2 GDP[Golgi] + KLMA 50177 M8 GNG G3[Golgi] | Golgi | - | - | -
KLMA 50177 M8 GLNG Golgi N linked glycosylation II sec Mnn1p Mnn2p Mnn5p complex | 14 GDP-alpha-D-mannose[Golgi] + KLMA 50177 M8 GNG G3[Golgi] -> 14 GDP[Golgi] + KLMA 50177 M8 GNG G4[Golgi] | Golgi | - | - | -
KLMA_50177_M8_GNG_G4 Mature | KLMA 50177 M8 GNG G4[Golgi] -> KLMA 50177 M8 GNG G4 mature[Golgi] | Golgi | - | - | -
KLMA_50192_ERAD2B | KLMA_50192_misf -> KLMA_50192_misf_G1 | endoplasmic reticulum | - | - | -
KLMA_50192_ER no real function3 | KLMA_50192_misf_G1 -> KLMA_50192_misf_G2 | endoplasmic reticulum | - | - | -
KLMA_50192_ER no real function4 | KLMA_50192_misf_G2 -> KLMA_50192_misf_G3 | endoplasmic reticulum | - | - | -
KLMA 50192 GPImisfoldII | KLMA_50192_misf_G3 -> KLMA_50192_misf_G4 | endoplasmic reticulum | - | - | -
KLMA_50192_Survaliancecplx formation of misfoled protein_Yos9p_Hrd3p_Hrd1p_Usa1p_Der1p | KLMA_50192_misf_G4 -> KLMA_50192_misf_G5 | endoplasmic reticulum | - | - | -
KLMA 50192 ERAD sec Dsk2p Rad23p Uba1p complex | KLMA 50192 misf G6 -> KLMA 50192 misfolding | cytoplasm | - | - | -
KLMA_50192_degradation_misfolding_c | KLMA 50192 misfolding -> KLMA 50192 subunit | cytoplasm | - | - | -
r_KLMA_50192_subunit_degradation | 273 ATP + 273 H2O + KLMA 50192 subunit -> 273 H+ + 273 ADP + 273 phosphate + 17 L-glycine + 15 L-serine + 7 L-glutamate + 6 L-glutamine + 8 L-aspartate + 11 L-alanine + 6 L-asparagine + 9 L-arginine + 6 L-threonine + 4 L-cysteine + 6 L-tryptophan + 4 L-methionine + 23 L-leucine + 17 L-valine + 21 L-isoleucine + 13 L-lysine + 6 L-proline + 5 L-histidine + 18 L-phenylalanine + 9 L-tyrosine | cytoplasm | - | - | -
KLMA_50192_cycle_accumulation | KLMA_50192_misf -> KLMA_50192_misf2 | endoplasmic reticulum | - | - | -
KLMA_50192 Mature | KLMA_50192[Golgi] -> KLMA 50192 mature[Golgi] | Golgi | - | - | -
KLMA_50195_ERAD2B | KLMA_50195_misf -> KLMA_50195_misf_G1 | endoplasmic reticulum | - | - | -
KLMA_50195_ER no real function3 | KLMA_50195_misf_G1 -> KLMA_50195_misf_G2 | endoplasmic reticulum | - | - | -
KLMA_50195_ER no real function4 | KLMA_50195_misf_G2 -> KLMA_50195_misf_G3 | endoplasmic reticulum | - | - | -
KLMA 50195 GPImisfoldII | KLMA_50195_misf_G3 -> KLMA_50195_misf_G4 | endoplasmic reticulum | - | - | -
KLMA_50195_Survaliancecplx formation of misfoled protein_Yos9p_Hrd3p_Hrd1p_Usa1p_Der1p | KLMA_50195_misf_G4 -> KLMA_50195_misf_G5 | endoplasmic reticulum | - | - | -
KLMA 50195 ERAD sec Dsk2p Rad23p Uba1p complex | KLMA 50195 misf G6 -> KLMA 50195 misfolding | cytoplasm | - | - | -
KLMA_50195_degradation_misfolding_c | KLMA 50195 misfolding -> KLMA 50195 subunit | cytoplasm | - | - | -
r_KLMA_50195_subunit_degradation | 309 ATP + 309 H2O + KLMA 50195 subunit -> 309 H+ + 309 ADP + 309 phosphate + 13 L-glycine + 18 L-serine + 11 L-glutamate + 9 L-glutamine + 9 L-aspartate + 12 L-alanine + 14 L-asparagine + 14 L-arginine + 19 L-threonine + L-cysteine + 3 L-tryptophan + 6 L-methionine + 16 L-leucine + 14 L-valine + 17 L-isoleucine + 24 L-lysine + 11 L-proline + 7 L-histidine + 14 L-phenylalanine + 7 L-tyrosine | cytoplasm | - | - | -
KLMA_50195_cycle_accumulation | KLMA_50195_misf -> KLMA_50195_misf2 | endoplasmic reticulum | - | - | -
KLMA_50195 Mature | KLMA_50195[Golgi] -> KLMA 50195 mature[Golgi] | Golgi | - | - | -
KLMA_50197_ERAD2B | KLMA_50197_misf -> KLMA_50197_misf_G1 | endoplasmic reticulum | - | - | -
KLMA_50197_ER no real function3 | KLMA_50197_misf_G1 -> KLMA_50197_misf_G2 | endoplasmic reticulum | - | - | -
KLMA_50197_ER no real function4 | KLMA_50197_misf_G2 -> KLMA_50197_misf_G3 | endoplasmic reticulum | - | - | -
KLMA 50197 GPImisfoldII | KLMA_50197_misf_G3 -> KLMA_50197_misf_G4 | endoplasmic reticulum | - | - | -
KLMA_50197_Survaliancecplx formation of misfoled protein_Yos9p_Hrd3p_Hrd1p_Usa1p_Der1p | KLMA_50197_misf_G4 -> KLMA_50197_misf_G5 | endoplasmic reticulum | - | - | -
KLMA 50197 ERAD sec Dsk2p Rad23p Uba1p complex | KLMA 50197 misf G6 -> KLMA 50197 misfolding | cytoplasm | - | - | -
KLMA_50197_degradation_misfolding_c | KLMA 50197 misfolding -> KLMA 50197 subunit | cytoplasm | - | - | -
r_KLMA_50197_subunit_degradation | 2459 ATP + 2459 H2O + KLMA 50197 subunit -> 2459 H+ + 2459 ADP + 2459 phosphate + 125 L-glycine + 123 L-serine + 93 L-glutamate + 83 L-glutamine + 94 L-aspartate + 135 L-alanine + 79 L-asparagine + 109 L-arginine + 94 L-threonine + 29 L-cysteine + 35 L-tryptophan + 63 L-methionine + 174 L-leucine + 93 L-valine + 131 L-isoleucine + 84 L-lysine + 87 L-proline + 37 L-histidine + 120 L-phenylalanine + 105 L-tyrosine | cytoplasm | - | - | -
KLMA_50197_cycle_accumulation | KLMA_50197_misf -> KLMA_50197_misf2 | endoplasmic reticulum | - | - | -
KLMA_50197 Mature | KLMA_50197[Golgi] -> KLMA 50197 mature[Golgi] | Golgi | - | - | -
KLMA_50231 folding into m | KLMA 50231 peptide -> KLMA 50231 folding | mitochondrion | - | - | -
KLMA_50231 Misfolding | KLMA 50231 folding -> KLMA 50231 misfolding | mitochondrion | - | - | -
KLMA_50231 Misfolding | KLMA 50231 misfolding -> KLMA 50231 subunit | mitochondrion | - | - | -
KLMA_50232_ERAD2B | KLMA_50232_misf -> KLMA_50232_misf_G1 | endoplasmic reticulum | - | - | -
KLMA_50232_ER no real function3 | KLMA_50232_misf_G1 -> KLMA_50232_misf_G2 | endoplasmic reticulum | - | - | -
KLMA_50232_ER no real function4 | KLMA_50232_misf_G2 -> KLMA_50232_misf_G3 | endoplasmic reticulum | - | - | -
KLMA 50232 GPImisfoldII | KLMA_50232_misf_G3 -> KLMA_50232_misf_G4 | endoplasmic reticulum | - | - | -
KLMA_50232_Survaliancecplx formation of misfoled protein_Yos9p_Hrd3p_Hrd1p_Usa1p_Der1p | KLMA_50232_misf_G4 -> KLMA_50232_misf_G5 | endoplasmic reticulum | - | - | -
KLMA 50232 ERAD sec Dsk2p Rad23p Uba1p complex | KLMA 50232 misf G6 -> KLMA 50232 misfolding | cytoplasm | - | - | -
KLMA_50232_degradation_misfolding_c | KLMA 50232 misfolding -> KLMA 50232 subunit | cytoplasm | - | - | -
r_KLMA_50232_subunit_degradation | 757 ATP + 757 H2O + KLMA 50232 subunit -> 757 H+ + 757 ADP + 757 phosphate + 46 L-glycine + 58 L-serine + 23 L-glutamate + 14 L-glutamine + 20 L-aspartate + 43 L-alanine + 20 L-asparagine + 23 L-arginine + 24 L-threonine + 14 L-cysteine + 11 L-tryptophan + 12 L-methionine + 63 L-leucine + 46 L-valine + 50 L-isoleucine + 27 L-lysine + 20 L-proline + 8 L-histidine + 38 L-phenylalanine + 24 L-tyrosine | cytoplasm | - | - | -
KLMA_50232_cycle_accumulation | KLMA_50232_misf -> KLMA_50232_misf2 | endoplasmic reticulum | - | - | -
KLMA_50232 Mature | KLMA_50232[Golgi] -> KLMA 50232 mature[Golgi] | Golgi | - | - | -
KLMA_50233_ERAD2B | KLMA_50233_misf -> KLMA_50233_misf_G1 | endoplasmic reticulum | - | - | -
KLMA_50233_ER no real function3 | KLMA_50233_misf_G1 -> KLMA_50233_misf_G2 | endoplasmic reticulum | - | - | -
KLMA_50233_ER no real function4 | KLMA_50233_misf_G2 -> KLMA_50233_misf_G3 | endoplasmic reticulum | - | - | -
KLMA 50233 GPImisfoldII | KLMA_50233_misf_G3 -> KLMA_50233_misf_G4 | endoplasmic reticulum | - | - | -
KLMA_50233_Survaliancecplx formation of misfoled protein_Yos9p_Hrd3p_Hrd1p_Usa1p_Der1p | KLMA_50233_misf_G4 -> KLMA_50233_misf_G5 | endoplasmic reticulum | - | - | -
KLMA 50233 ERAD sec Dsk2p Rad23p Uba1p complex | KLMA 50233 misf G6 -> KLMA 50233 misfolding | cytoplasm | - | - | -
KLMA_50233_degradation_misfolding_c | KLMA 50233 misfolding -> KLMA 50233 subunit | cytoplasm | - | - | -
r_KLMA_50233_subunit_degradation | 873 ATP + 873 H2O + KLMA 50233 subunit -> 873 H+ + 873 ADP + 873 phosphate + 46 L-glycine + 57 L-serine + 42 L-glutamate + 16 L-glutamine + 22 L-aspartate + 49 L-alanine + 23 L-asparagine + 33 L-arginine + 47 L-threonine + 3 L-cysteine + 11 L-tryptophan + 22 L-methionine + 71 L-leucine + 51 L-valine + 53 L-isoleucine + 29 L-lysine + 33 L-proline + 12 L-histidine + 26 L-phenylalanine + 27 L-tyrosine | cytoplasm | - | - | -
KLMA_50233_cycle_accumulation | KLMA_50233_misf -> KLMA_50233_misf2 | endoplasmic reticulum | - | - | -
KLMA_50233 Mature | KLMA_50233[Golgi] -> KLMA 50233 mature[Golgi] | Golgi | - | - | -
KLMA 50235 M9 ERAD2B | KLMA_50235_M9_misf -> KLMA_50235_M9_misf_G1 | endoplasmic reticulum | - | - | -
KLMA 50235 M9 GPImisfoldII | KLMA_50235_M9_misf_G3 -> KLMA_50235_M9_misf_G4 | endoplasmic reticulum | - | - | -
KLMA_50235_M9_Survaliancecplx formation of misfoled protein_Yos9p_Hrd3p_Hrd1p_Usa1p_Der1p | KLMA_50235_M9_misf_G4 -> KLMA_50235_M9_misf_G5 | endoplasmic reticulum | - | - | -
KLMA_50235_degradation_misfolding_c | KLMA 50235 misfolding -> KLMA 50235 subunit | cytoplasm | - | - | -
r_KLMA_50235_subunit_degradation | 854 ATP + 854 H2O + KLMA 50235 subunit -> 854 H+ + 854 ADP + 854 phosphate + 35 L-glycine + 38 L-serine + 42 L-glutamate + 19 L-glutamine + 32 L-aspartate + 44 L-alanine + 35 L-asparagine + 28 L-arginine + 39 L-threonine + 9 L-cysteine + 13 L-tryptophan + 8 L-methionine + 66 L-leucine + 41 L-valine + 47 L-isoleucine + 48 L-lysine + 29 L-proline + 16 L-histidine + 38 L-phenylalanine + 31 L-tyrosine | cytoplasm | - | - | -
KLMA 50235 M9 cycle accumulation | KLMA_50235_M9_misf -> KLMA_50235_M9_misf2 | endoplasmic reticulum | - | - | -
KLMA 50235 M8 GLNG Golgi N linked glycosylation I sec Och1p complex | 4 GDP-alpha-D-mannose[Golgi] + KLMA 50235 M8[Golgi] -> 4 GDP[Golgi] + KLMA 50235 M8 GNG G1[Golgi] | Golgi | - | - | -
KLMA 50235 M8 GLNG Golgi N linked glycosylation II sec MPOLI complex | 4 GDP-alpha-D-mannose[Golgi] + KLMA 50235 M8 GNG G1[Golgi] -> 4 GDP[Golgi] + KLMA 50235 M8 GNG G2[Golgi] | Golgi | - | - | -
KLMA 50235 M8 GLNG Golgi N linked glycosylation III sec MPoLII complex | 31.2 GDP-alpha-D-mannose[Golgi] + KLMA 50235 M8 GNG G2[Golgi] -> 31.2 GDP[Golgi] + KLMA 50235 M8 GNG G3[Golgi] | Golgi | - | - | -
KLMA 50235 M8 GLNG Golgi N linked glycosylation II sec Mnn1p Mnn2p Mnn5p complex | 4 GDP-alpha-D-mannose[Golgi] + KLMA 50235 M8 GNG G3[Golgi] -> 4 GDP[Golgi] + KLMA 50235 M8 GNG G4[Golgi] | Golgi | - | - | -
KLMA_50235_M8_GNG_G4 Mature | KLMA 50235 M8 GNG G4[Golgi] -> KLMA 50235 M8 GNG G4 mature[Golgi] | Golgi | - | - | -
KLMA 50250 OG M1 M9 ERAD2B | KLMA_50250_OG_M1_M9_misf -> KLMA_50250_OG_M1_M9_misf_G1 | endoplasmic reticulum | - | - | -
KLMA 50250 OG M1 M9 GPImisfoldII | KLMA_50250_OG_M1_M9_misf_G3 -> KLMA_50250_OG_M1_M9_misf_G4 | endoplasmic reticulum | - | - | -
KLMA 50250 OG M1 M9 sec Cue1p Ubc6p Ubc7p Hrd1p Hrd3p Der1p complex | KLMA_50250_OG_M1_M9_misf_G4 -> KLMA_50250_OG_M1_M9_misf_G5 | endoplasmic reticulum | - | - | -
KLMA 50250 OG M1 M9 ERADM2 sec Cue1p Ubc6p Ubc7p Doa10p complex | KLMA_50250_OG_M1_M9_misf_G4 -> KLMA_50250_OG_M1_M9_misf_G5 | endoplasmic reticulum | - | - | -
KLMA_50250_degradation_misfolding_c | KLMA 50250 misfolding -> KLMA 50250 subunit | cytoplasm | - | - | -
r_KLMA_50250_subunit_degradation | 1170 ATP + 1170 H2O + KLMA 50250 subunit -> 1170 H+ + 1170 ADP + 1170 phosphate + 45 L-glycine + 64 L-serine + 45 L-glutamate + 28 L-glutamine + 43 L-aspartate + 48 L-alanine + 48 L-asparagine + 28 L-arginine + 49 L-threonine + 4 L-cysteine + 14 L-tryptophan + 21 L-methionine + 103 L-leucine + 65 L-valine + 81 L-isoleucine + 45 L-lysine + 33 L-proline + 23 L-histidine + 70 L-phenylalanine + 44 L-tyrosine | cytoplasm | - | - | -
KLMA 50250 OG M1 M9 cycle accumulation | KLMA_50250_OG_M1_M9_misf -> KLMA_50250_OG_M1_M9_misf2 | endoplasmic reticulum | - | - | -
KLMA 50250 OG M1 M8 GLNG Golgi N linked glycosylation I sec Och1p complex | 6 GDP-alpha-D-mannose[Golgi] + KLMA 50250 OG M1 M8[Golgi] -> 6 GDP[Golgi] + KLMA 50250 OG M1 M8 GNG G1[Golgi] | Golgi | - | - | -
KLMA 50250 OG M1 M8 GLNG Golgi N linked glycosylation II sec MPOLI complex | 6 GDP-alpha-D-mannose[Golgi] + KLMA 50250 OG M1 M8 GNG G1[Golgi] -> 6 GDP[Golgi] + KLMA 50250 OG M1 M8 GNG G2[Golgi] | Golgi | - | - | -
KLMA 50250 OG M1 M8 GLNG Golgi N linked glycosylation III sec MPoLII complex | 46.8 GDP-alpha-D-mannose[Golgi] + KLMA 50250 OG M1 M8 GNG G2[Golgi] -> 46.8 GDP[Golgi] + KLMA 50250 OG M1 M8 GNG G3[Golgi] | Golgi | - | - | -
KLMA 50250 OG M1 M8 GLNG Golgi N linked glycosylation II sec Mnn1p Mnn2p Mnn5p complex | 6 GDP-alpha-D-mannose[Golgi] + KLMA 50250 OG M1 M8 GNG G3[Golgi] -> 6 GDP[Golgi] + KLMA 50250 OG M1 M8 GNG G4[Golgi] | Golgi | - | - | -
KLMA 50250 OG M1 M8 GNG G4 GLOG Golgi O linked manosylation I sec Kre2p ktr1p ktr3p complex | 3 GDP-alpha-D-mannose[Golgi] + KLMA 50250 OG M1 M8 GNG G4[Golgi] -> 3 GDP[Golgi] + KLMA 50250 OG M1 M8 GNG G4 GOG G1[Golgi] | Golgi | - | - | -
KLMA 50250 OG M1 M8 GNG G4 GLOG Golgi O linked manosylation II sec Mnn1p complex | 2 GDP-alpha-D-mannose[Golgi] + KLMA 50250 OG M1 M8 GNG G4 GOG G1[Golgi] -> 2 GDP[Golgi] + KLMA 50250 OG M1 M8 GNG G4 GOG G2[Golgi] | Golgi | - | - | -
KLMA_50250_OG_M1_M8_GNG_G4_GOG_G2 Mature | KLMA 50250 OG M1 M8 GNG G4 GOG G2[Golgi] -> KLMA 50250 OG M1 M8 GNG G4 GOG G2 mature[Golgi] | Golgi | - | - | -
KLMA_50260 folding into m | KLMA 50260 peptide -> KLMA 50260 folding | mitochondrion | - | - | -
KLMA_50260 Misfolding | KLMA 50260 folding -> KLMA 50260 misfolding | mitochondrion | - | - | -
KLMA_50260 Misfolding | KLMA 50260 misfolding -> KLMA 50260 subunit | mitochondrion | - | - | -
KLMA 50267 M9 ERAD2B | KLMA_50267_M9_misf -> KLMA_50267_M9_misf_G1 | endoplasmic reticulum | - | - | -
KLMA 50267 M9 GPImisfoldII | KLMA_50267_M9_misf_G3 -> KLMA_50267_M9_misf_G4 | endoplasmic reticulum | - | - | -
KLMA_50267_M9_Survaliancecplx formation of misfoled protein_Yos9p_Hrd3p_Hrd1p_Usa1p_Der1p | KLMA_50267_M9_misf_G4 -> KLMA_50267_M9_misf_G5 | endoplasmic reticulum | - | - | -
KLMA_50267_degradation_misfolding_c | KLMA 50267 misfolding -> KLMA 50267 subunit | cytoplasm | - | - | -
r_KLMA_50267_subunit_degradation | 466 ATP + 466 H2O + KLMA 50267 subunit -> 466 H+ + 466 ADP + 466 phosphate + 18 L-glycine + 32 L-serine + 10 L-glutamate + 11 L-glutamine + 9 L-aspartate + 15 L-alanine + 12 L-asparagine + 15 L-arginine + 20 L-threonine + 6 L-cysteine + 6 L-tryptophan + 12 L-methionine + 43 L-leucine + 25 L-valine + 41 L-isoleucine + 19 L-lysine + 17 L-proline + 9 L-histidine + 24 L-phenylalanine + 16 L-tyrosine | cytoplasm | - | - | -
KLMA 50267 M9 cycle accumulation | KLMA_50267_M9_misf -> KLMA_50267_M9_misf2 | endoplasmic reticulum | - | - | -
KLMA 50267 M8 GLNG Golgi N linked glycosylation I sec Och1p complex | GDP-alpha-D-mannose[Golgi] + KLMA 50267 M8[Golgi] -> GDP[Golgi] + KLMA 50267 M8 GNG G1[Golgi] | Golgi | - | - | -
KLMA 50267 M8 GLNG Golgi N linked glycosylation II sec MPOLI complex | GDP-alpha-D-mannose[Golgi] + KLMA 50267 M8 GNG G1[Golgi] -> GDP[Golgi] + KLMA 50267 M8 GNG G2[Golgi] | Golgi | - | - | -
KLMA 50267 M8 GLNG Golgi N linked glycosylation III sec MPoLII complex | 7.8 GDP-alpha-D-mannose[Golgi] + KLMA 50267 M8 GNG G2[Golgi] -> 7.8 GDP[Golgi] + KLMA 50267 M8 GNG G3[Golgi] | Golgi | - | - | -
KLMA 50267 M8 GLNG Golgi N linked glycosylation II sec Mnn1p Mnn2p Mnn5p complex | GDP-alpha-D-mannose[Golgi] + KLMA 50267 M8 GNG G3[Golgi] -> GDP[Golgi] + KLMA 50267 M8 GNG G4[Golgi] | Golgi | - | - | -
KLMA_50267_M8_GNG_G4 Mature | KLMA 50267 M8 GNG G4[Golgi] -> KLMA 50267 M8 GNG G4 mature[Golgi] | Golgi | - | - | -
KLMA_50271_ERAD2B | KLMA_50271_misf -> KLMA_50271_misf_G1 | endoplasmic reticulum | - | - | -
KLMA_50271_ER no real function3 | KLMA_50271_misf_G1 -> KLMA_50271_misf_G2 | endoplasmic reticulum | - | - | -
KLMA_50271_ER no real function4 | KLMA_50271_misf_G2 -> KLMA_50271_misf_G3 | endoplasmic reticulum | - | - | -
KLMA 50271 GPImisfoldII | KLMA_50271_misf_G3 -> KLMA_50271_misf_G4 | endoplasmic reticulum | - | - | -
KLMA_50271_Survaliancecplx formation of misfoled protein_Yos9p_Hrd3p_Hrd1p_Usa1p_Der1p | KLMA_50271_misf_G4 -> KLMA_50271_misf_G5 | endoplasmic reticulum | - | - | -
KLMA 50271 ERAD sec Dsk2p Rad23p Uba1p complex | KLMA 50271 misf G6 -> KLMA 50271 misfolding | cytoplasm | - | - | -
KLMA_50271_degradation_misfolding_c | KLMA 50271 misfolding -> KLMA 50271 subunit | cytoplasm | - | - | -
r_KLMA_50271_subunit_degradation | 447 ATP + 447 H2O + KLMA 50271 subunit -> 447 H+ + 447 ADP + 447 phosphate + 19 L-glycine + 21 L-serine + 15 L-glutamate + 13 L-glutamine + 5 L-aspartate + 32 L-alanine + 9 L-asparagine + 9 L-arginine + 18 L-threonine + 4 L-cysteine + 7 L-tryptophan + 8 L-methionine + 46 L-leucine + 22 L-valine + 22 L-isoleucine + 25 L-lysine + 12 L-proline + 10 L-histidine + 23 L-phenylalanine + 25 L-tyrosine | cytoplasm | - | - | -
KLMA_50271_cycle_accumulation | KLMA_50271_misf -> KLMA_50271_misf2 | endoplasmic reticulum | - | - | -